Path2Models BMID000000141821: Synthesis and degradation of ketone bodies
Organism: Salmonella schwarzengrund (strain CVM19633)
1 reaction and 1 gene.
The model assigns no subsystems; reactions are grouped by the KEGG pathway of their KEGG reaction, so a group may be only a fragment of its pathway. Arrows are two-way because the pipeline did not curate directions.

1. Acetyl-CoA:acetyl-CoA C-acetyltransferase (MNXR341_i), EC 2.3.1.16, 2.3.1.9
   CoA + acetoacetyl-CoA(4-) <-> 2 acetyl-CoA(4-)  (intracellular)
   Genes: SeSA_A3188